One subsystem of 1496.5983.PATRIC.KEGGprot.bhi (csbl/cdifficile_diet_interactions), a genome-scale metabolic model of an organism or community that the file does not name: 15 reactions and 20 genes.
The model file names no subsystems; reactions are grouped by the subsystem or pathway that their identifiers have in BiGG, VMH, KEGG or MetaCyc, so a group may be only a fragment of its pathway.
The model names genes by KEGG entries, such as cdf:CD630_15470. These are probably homologs, not this organism's own genes.

1. Phosphoribosyladenosine Triphosphate:Pyrophosphate Phosphoribosyltransferase, EC 2.4.2.17
   ATP + PRPP -> Phosphoribosyl-ATP + PPi + H+  (cytosol)
   Genes: cdf:CD630_15470 or cdf:CD630_15480

2. Phosphoribosyl-Atp Pyrophosphatase, EC 3.6.1.31
   H2O + Phosphoribosyl-ATP -> Phosphoribosyl-AMP + PPi + 2 H+  (cytosol)
   Genes: cdf:CD630_15540

3. 1-(5-phospho-D-ribosyl)-AMP 1,6-hydrolase, EC 3.5.4.19
   H2O + Phosphoribosyl-AMP <-> phosphoribosylformiminoaicar-phosphate  (cytosol)
   Genes: cdf:CD630_15540

4. 1-(5-Phosphoribosyl)-5-[(5-Phosphoribosylamino)Methylideneamino]Imidazole-4-Carboxamide Ketol-Isomerase, EC 5.3.1.16
   phosphoribosylformiminoaicar-phosphate <-> phosphoribulosylformimino-AICAR-phosphate  (cytosol)
   Genes: cdf:CD630_15520

5. GLUTAMIDOTRANS-RXN, EC 2.4.2.-, 4.1.3.-, 4.3.2.10
   phosphoribulosylformimino-AICAR-phosphate + L-Glutamine -> D-erythro-imidazol-glycerol-phosphate + AICAR + L-Glutamate + H+  (cytosol)
   Genes: cdc:CD196_1425 or cdf:CD630_15510

6. 5-Amino-2-oxopentanoate:2-oxoglutarate aminotransferase, EC 2.6.1.9
   imidazole acetol-phosphate + L-Glutamate <-> L-histidinol-phosphate + 2-Oxoglutarate  (cytosol)
   Genes: cdf:CD630_22000 or tep:TepRe1_2041 or cdf:CD630_15490

7. HISTIDPHOS-RXN, EC 3.1.3.15
   H2O + L-histidinol-phosphate -> L-Histidinol + Phosphate  (cytosol)
   Genes: bfi:CIY_04910 or cdf:CD630_21910 or cdc:CD196_0683 or cdf:CD630_10690 or meku:HUW50_06775

8. Histidinol dehydrogenase, EC 1.1.1.23
   NAD + L-Histidinol <-> NADH + H+ + L-Histidinal  (cytosol)
   Genes: cdf:CD630_15820

9. Histidinal dehydrogenase, EC 1.1.1.23
   L-Histidinal + H2O + NAD <-> L-Histidine + NADH + 2 H+  (cytosol)
   Genes: cdf:CD630_15820

10. L-Histidine Ammonia-Lyase (Urocanate-Forming), EC 4.3.1.3
   L-Histidine -> Urocanate + NH3  (cytosol)

11. 4,5-Dihydro-4-oxo-5-imidazolepropanoate hydro-lyase, EC 4.2.1.49
   4-Imidazolone-5-propanoate <-> H2O + Urocanate  (cytosol)

12. 5-Formiminotetrahydrofolate:L-glutamate N-formiminotransferase, EC 2.1.2.5
   5-Formiminotetrahydrofolate + L-Glutamate <-> N-Formimino-L-glutamate + Tetrahydrofolate  (cytosol)
   Genes: ttr:Tter_0694

13. D-erythro-1-(Imidazol-4-yl)glycerol 3-phosphate hydro-lyase, EC 4.2.1.19
   D-erythro-imidazol-glycerol-phosphate -> H2O + imidazole acetol-phosphate  (cytosol)
   Genes: cdf:CD630_15500

14. 4-imidazolone-5-propanoate amidohydrolase, EC 3.5.2.7
   4-Imidazolone-5-propanoate + H2O -> N-Formimino-L-glutamate  (cytosol)
   Genes: tpk:JO40_03860 or abi:Aboo_1291

15. Imidazole acetaldehyde:NAD+ oxidoreductase, EC 1.2.1.3
   Imidazole acetaldehyde + H2O + NAD <-> 4-Imidazoleacetate + NADH + 2 H+  (cytosol)
   Genes: cdc:CD196_2070

Subsystem: Histidine metabolism